One subsystem of 879307.3 (emmamglass/Gardnerella_Pangenome), a genome-scale metabolic model of Gardnerella vaginalis 315-A: 7 reactions and 4 genes.
The model file names no subsystems; reactions are grouped by the subsystem or pathway that their identifiers have in BiGG, VMH, KEGG or MetaCyc, so a group may be only a fragment of its pathway.
Gene identifiers with a prefix, such as gvh:HMPREF9231_1230, appear to be sequence matches in KEGG and can belong to other species.

reaction | equation | compartment | EC | gene rule | PMID
Tyrosine Transaminase | 2-Oxoglutarate + L-Tyrosine <-> L-Glutamate + p-hydroxyphenylpyruvate | cytosol | 2.6.1.1, 2.6.1.5, 2.6.1.57 | gvh:HMPREF9231_1230 or gvg:HMPREF0421_21299 | -
R08774 | 2-Polyprenyl-6-methoxy-1,4-benzoquinone + S-Adenosyl-L-methionine <-> 2-Polyprenyl-3-methyl-6-methoxy-1,4-benzoquinone + S-Adenosyl-homocysteine + H+ | cytosol | 2.1.1.201 | mbar:MSBR2_2594 | -
S-Adenosyl-L-Methione:Demethylmenaquinone Methyltransferase | 2dmmq7 + S-Adenosyl-L-methionine <-> mql7 + S-Adenosyl-homocysteine + H+ | cytosol | 2.1.1.163 | mbar:MSBR2_2594 | -
S-adenosyl-L-methione:demethylmenaquinol methyltransferase | Demethylmenaquinol + S-Adenosyl-L-methionine <-> Menaquinol + S-Adenosyl-homocysteine + H+ | cytosol | 2.1.1.163 | mbar:MSBR2_2594 | -
rxn03397_c | 2-Octaprenyl-6-methoxy-1,4-benzoquinone + S-Adenosyl-L-methionine -> 2-Octaprenyl-3-methyl-6-methoxy-1,4-benzoquinone + S-Adenosyl-homocysteine + H+ | cytosol | 2.1.1.201 | mbar:MSBR2_2594 | -
rxn04673 | 1-4-Dihydroxy-2-naphthoate + Phytyl diphosphate -> Demethylphylloquinone + CO2 + PPi + 2 H+ | cytosol | 2.5.1.- | gvh:HMPREF9231_0993 | -
rxn04674 | Demethylphylloquinone + S-Adenosyl-L-methionine -> Vitamin K1 + S-Adenosyl-homocysteine + H+ | cytosol | 2.1.1.163 | mbar:MSBR2_2594 | -

Subsystem: Ubiquinone and other terpenoid-quinone biosynthesis